Ruminococcus torques ATCC 27756 (cgj-tang/MAMBO_MCMC_run): Pyrimidine catabolism
Organism: [Ruminococcus] torques ATCC 27756
3 reactions and 2 genes.
The model file names no subsystems; reactions are grouped by the subsystem or pathway that their identifiers have in BiGG, VMH, KEGG or MetaCyc, so a group may be only a fragment of its pathway.

- 5,6-dihydrouracil + H2O => N-carbamoyl-beta-alaninate + H+ in the cytosol. dihydropyrimidinase (5,6-dihydrouracil) (EC 3.5.2.2), encoded by 0000000.0.peg.492.
- 5,6-dihydrothymine + H2O => 3-Ureidoisobutyrate + H+ in the cytosol. dihydropyrimidinase (dihydrothymine) (EC 3.5.2.2), encoded by 0000000.0.peg.492.
- H2O + P1,P4-Bis(5-uridyl) tetraphosphate; UppppU <=> 2 H+ + UMP + UTP in the cytosol. P1,P4-Bis(5-nucleosyl)-tetraphosphate nucleotidohydrolase (EC 3.6.1.17), encoded by 0000000.0.peg.2118.

Genes: 0000000.0.peg.492, 0000000.0.peg.2118